Cardiolipin Biosynthesis CL(18:2(9Z,12Z)/18:1(11Z)/22:5(7Z,10Z,13Z,16Z,19Z)/18:1(9Z)) (SMP0029356, PW030233)

Organism: Homo sapiens
Category: Metabolic

Description
Cardiolipin (CL) is an important component of the inner mitochondrial membrane where it constitutes about 20% of the total lipid composition. It is essential for the optimal function of numerous enzymes that are involved in mitochondrial energy metabolism. (Wikipedia) Cardiolipin biosynthesis occurs mainly in the mitochondria, but there also exists an alternative synthesis route for CDP-diacylglycerol that takes place in the endoplasmic reticulum. This second route may supplement this pathway. All membrane-localized enzymes are coloured dark green in the image. First, dihydroxyacetone phosphate (or glycerone phosphate) from glycolysis is used by the cytosolic enzyme glycerol-3-phosphate dehydrogenase [NAD(+)] to synthesize sn-glycerol 3-phosphate. Second, the mitochondrial outer membrane enzyme glycerol-3-phosphate acyltransferase esterifies an acyl-group to the sn-1 position of sn-glycerol 3-phosphate to form 1-acyl-sn-glycerol 3-phosphate (lysophosphatidic acid or LPA). Third, the enzyme 1-acyl-sn-glycerol-3-phosphate acyltransferase converts LPA into phosphatidic acid (PA or 1,2-diacyl-sn-glycerol 3-phosphate) by esterifying an acyl-group to the sn-2 position of the glycerol backbone. PA is then transferred to the inner mitochondrial membrane to continue cardiolipin synthesis. Fourth, magnesium-dependent phosphatidate cytidylyltransferase catalyzes the conversion of PA into CDP-diacylglycerol. Fifth, CDP-diacylglycerol--glycerol-3-phosphate 3-phosphatidyltransferase synthesizes phosphatidylglycerophosphate (PGP). Sixth, phosphatidylglycerophosphatase and protein-tyrosine phosphatase dephosphorylates PGP to form phosphatidylglycerol (PG). Last, cardiolipin synthase catalyzes the synthesis of cardiolipin by transferring a phosphatidyl group from a second CDP-diacylglycerol to PG. It requires a divalent metal cation cofactor.

Proteins
Phosphatidate cytidylyltransferase 2 (CDS2, O95674); Cardiolipin synthase (CRLS1, Q9UJA2); CDP-diacylglycerol--glycerol-3-phosphate 3-phosphatidyltransferase, mitochondrial (PGS1, Q32NB8); Glycerol-3-phosphate acyltransferase 1, mitochondrial (GPAM, Q9HCL2); Glycerol-3-phosphate dehydrogenase [NAD(+)], cytoplasmic (GPD1, P21695); Phosphatidylglycerophosphatase and protein-tyrosine phosphatase 1 (PTPMT1, Q8WUK0); 1-acyl-sn-glycerol-3-phosphate acyltransferase epsilon (AGPAT5, Q9NUQ2)

Metabolites
CDP-DG(18:2(9Z,12Z)/18:1(11Z)); CDP-DG(22:5(7Z,10Z,13Z,16Z,19Z)/18:1(9Z)); CL(18:2(9Z,12Z)/18:1(11Z)/22:5(7Z,10Z,13Z,16Z,19Z)/18:1(9Z)); Coenzyme A; Cytidine monophosphate; Cytidine triphosphate; Dihydroxyacetone phosphate; Glycerol 3-phosphate; Hydrogen Ion; LPA(18:2(9Z,12Z)/0:0); Linoleoyl-CoA; NAD; NADH; PA(18:2(9Z,12Z)/18:1(11Z)); PG(18:2(9Z,12Z)/18:1(11Z)); PGP(18:2(9Z,12Z)/18:1(11Z)); Phosphate; Pyrophosphate; Water; cis-Vaccenoyl-CoA

Steps
1. NADH + Dihydroxyacetone phosphate + Hydrogen Ion => NAD + Glycerol 3-phosphate; catalysed by Glycerol-3-phosphate dehydrogenase [NAD(+)], cytoplasmic (GPD1)
2. Linoleoyl-CoA + Glycerol 3-phosphate => Coenzyme A + LPA(18:2(9Z,12Z)/0:0); catalysed by Glycerol-3-phosphate acyltransferase 1, mitochondrial (GPAM)
3. LPA(18:2(9Z,12Z)/0:0) + cis-Vaccenoyl-CoA => Coenzyme A + PA(18:2(9Z,12Z)/18:1(11Z)); catalysed by 1-acyl-sn-glycerol-3-phosphate acyltransferase epsilon (AGPAT5)
4. Cytidine triphosphate + PA(18:2(9Z,12Z)/18:1(11Z)) => CDP-DG(18:2(9Z,12Z)/18:1(11Z)) + Pyrophosphate; catalysed by Phosphatidate cytidylyltransferase 2 (CDS2); EC 2.7.7.41
5. CDP-DG(18:2(9Z,12Z)/18:1(11Z)) + Glycerol 3-phosphate => Cytidine monophosphate + PGP(18:2(9Z,12Z)/18:1(11Z)); catalysed by CDP-diacylglycerol--glycerol-3-phosphate 3-phosphatidyltransferase, mitochondrial (PGS1); EC 2.7.8.5
6. Water + PGP(18:2(9Z,12Z)/18:1(11Z)) => PG(18:2(9Z,12Z)/18:1(11Z)) + Phosphate; catalysed by Phosphatidylglycerophosphatase and protein-tyrosine phosphatase 1 (PTPMT1)
7. PG(18:2(9Z,12Z)/18:1(11Z)) + CDP-DG(22:5(7Z,10Z,13Z,16Z,19Z)/18:1(9Z)) => CL(18:2(9Z,12Z)/18:1(11Z)/22:5(7Z,10Z,13Z,16Z,19Z)/18:1(9Z)) + Cytidine monophosphate; catalysed by Cardiolipin synthase (CRLS1)

Linked pathways
Glycolysis via Dihydroxyacetone phosphate

References
PMID 16678169, PMID 21173190, PMID 22409430, PMID 18238778, PMID 16460752, PMID 24549054, PMID 7772607, PMID 14702039, PMID 17974005